L-leucine biosynthesis in an organism or community that the file does not name
Subsystem of GCA_000024265.1 (dienerlab/2026_strain_course), a genome-scale metabolic model of an organism or community that the file does not name. It holds 11 reactions and 5 genes.

1. (2R,3S)-3-methylmalate:NAD+ oxidoreductase (rxn00735_c0), EC 1.1.1.85
   NAD + D-erythro-3-Methylmalate → CO2 + NADH + 2-Oxobutyrate  (cytosol)
   Genes: CP001726_1_586
   KEGG R00994; MetaNetX MNXR106779

2. L-Leucine:2-oxoglutarate aminotransferase (rxn00806_c0), EC 2.6.1.42
   2-Oxoglutarate + L-Leucine ⇌ L-Glutamate + 4MOP  (cytosol)
   Genes: CP001726_1_382
   KEGG R01090; MetaNetX MNXR96229

3. L-Valine:2-oxoglutarate aminotransferase (rxn00903_c0), EC 2.6.1.42
   2-Oxoglutarate + L-Valine ⇌ L-Glutamate + 3-Methyl-2-oxobutanoate  (cytosol)
   Genes: CP001726_1_382
   KEGG R01214; MetaNetX MNXR96230

4. L-Isoleucine:2-oxoglutarate aminotransferase (rxn01575_c0), EC 2.6.1.42
   2-Oxoglutarate + L-Isoleucine ⇌ L-Glutamate + 3MOP  (cytosol)
   Genes: CP001726_1_382
   KEGG R02199; MetaNetX MNXR96228

5. acetyl-CoA:3-methyl-2-oxobutanoate C-acetyltransferase (thioester-hydrolysing, carboxymethyl-forming) (rxn00902_c0), EC 2.3.3.13
   H2O + Acetyl-CoA + 3-Methyl-2-oxobutanoate → H+ + CoA + 2-Isopropylmalate  (cytosol)
   Genes: CP001726_1_1862
   KEGG R01213; MetaNetX MNXR100879

6. 2-Isopropylmalate hydro-lyase (rxn02789_c0), EC 4.2.1.33
   2-Isopropylmalate ⇌ H2O + 2-Isopropylmaleate  (cytosol)
   Genes: CP001726_1_584 and CP001726_1_585
   KEGG R03968; MetaNetX MNXR100826

7. 3-Isopropylmalate hydro-lyase (rxn02811_c0), EC 4.2.1.33
   3-Isopropylmalate ⇌ H2O + 2-Isopropylmaleate  (cytosol)
   Genes: CP001726_1_584 and CP001726_1_585
   KEGG R04001; MetaNetX MNXR100827

8. 3-isopropylmalate dehydratase (rxn12193_c0), EC 4.2.1.33
   2-Isopropylmalate ⇌ 3-Isopropylmalate  (cytosol)
   Genes: CP001726_1_584 and CP001726_1_585
   KEGG R10170; MetaNetX MNXR113536

9. 3-Isopropylmalate:NAD+ oxidoreductase (rxn03062_c0), EC 1.1.1.85
   NAD + 3-Isopropylmalate ⇌ H+ + NADH + 2-isopropyl-3-oxosuccinate  (cytosol)
   Genes: CP001726_1_586
   KEGG R04426; MetaNetX MNXR100878

10. 2-Oxo-4-methyl-3-carboxypentanoate decarboxylation (rxn01208_c0), EC 1.1.1.85
   H+ + 2-isopropyl-3-oxosuccinate → CO2 + 4MOP  (cytosol)
   KEGG R01652; MetaNetX MNXR102180

11. 3-isopropylmalate dehydrogenase (rxn11245_c0), EC 1.1.1.85
   NAD + 3-Isopropylmalate → CO2 + NADH + 4MOP  (cytosol)
   Genes: CP001726_1_586
   KEGG R10052; MetaNetX MNXR113436

Genes: CP001726_1_586, CP001726_1_382, CP001726_1_1862, CP001726_1_584, CP001726_1_585